One subsystem of AGORA2 Streptococcus pneumoniae CDC0288 04, a genome-scale metabolic model of Streptococcus pneumoniae CDC0288 04, version 2.01: 11 reactions and 9 genes.

1. adenylsuccinate lyase, EC 4.3.2.2
   N6-(1,2-Dicarboxyethyl)-AMP <=> AMP + Fumarate  (cytosol)
   Genes: SP28804_RS12370

2. adenylosuccinate lyase, EC 4.3.2.2
   (S)-2-[5-Amino-1-(5-phospho-D-ribosyl)imidazole-4-carboxamido]succinate <=> 5-Amino-1-(5-Phospho-D-ribosyl)imidazole-4-carboxamide + Fumarate  (cytosol)
   Genes: SP28804_RS12370

3. Phosphoribosylaminoimidazolecarboxamide Formyltransferase, EC 2.1.2.3
   10-Formyltetrahydrofolate + 5-Amino-1-(5-Phospho-D-ribosyl)imidazole-4-carboxamide <=> 5-Formamido-1-(5-phospho-D-ribosyl)imidazole-4-carboxamide + 5,6,7,8-Tetrahydrofolate  (cytosol)
   Genes: 453364.9.1899_12.peg

4. IMP Cyclohydrolase, EC 2.1.2.3, 3.5.4.10
   H2O + IMP <=> 5-Formamido-1-(5-phospho-D-ribosyl)imidazole-4-carboxamide  (cytosol)
   Genes: 453364.9.1899_12.peg

5. Glutamine Phosphoribosyldiphosphate Amidotransferase, EC 2.4.2.14
   L-glutamine + H2O + 5-Phospho-alpha-D-ribose 1-diphosphate => L-glutamate + Diphosphate + 5-Phospho-beta-D-ribosylamine  (cytosol)
   Genes: 453364.9.1895.peg

6. phosphoribosylglycinamide synthetase, EC 6.3.4.13
   ATP + Glycine + 5-Phospho-beta-D-ribosylamine => ADP + N1-(5-Phospho-D-ribosyl)glycinamide + H+ + phosphate  (cytosol)
   Genes: 453364.9.1900.peg

7. phosphoribosylglycinamide formyltransferase, irreversible, EC 2.1.2.2
   10-Formyltetrahydrofolate + N1-(5-Phospho-D-ribosyl)glycinamide => N2-Formyl-N1-(5-phospho-D-ribosyl)glycinamide + H+ + 5,6,7,8-Tetrahydrofolate  (cytosol)
   Genes: 453364.9.1897_3.peg

8. Phosphoribosylformylglycinamidine Synthase, EC 6.3.5.3
   ATP + N2-Formyl-N1-(5-phospho-D-ribosyl)glycinamide + L-glutamine + H2O => ADP + 2-(Formamido)-N1-(5-phospho-D-ribosyl)acetamidine + L-glutamate + H+ + phosphate  (cytosol)
   Genes: 453364.9.1894_5_6.peg or 453364.9.1894_5_6.peg

9. phosphoribosylaminoimidazole synthase, EC 6.3.3.1
   ATP + 2-(Formamido)-N1-(5-phospho-D-ribosyl)acetamidine => ADP + 5-amino-1-(5-phospho-D-ribosyl)imidazole + 2 H+ + phosphate  (cytosol)
   Genes: 453364.9.1896_8.peg

10. Phosphoribosylaminoimidazole carboxylase, EC 4.1.1.21
   5-amino-1-(5-phospho-D-ribosyl)imidazole + ATP + Bicarbonate => 5-amino-1-(5-phospho-D-ribosyl)imidazole-4-carboxylate + ADP + H+ + phosphate  (cytosol)
   Genes: 453364.9.1903_9.peg

11. phosphoribosylaminoimidazolesuccinocarboxamide synthase, EC 6.3.2.6
   5-amino-1-(5-phospho-D-ribosyl)imidazole-4-carboxylate + L-aspartate + ATP => (S)-2-[5-Amino-1-(5-phospho-D-ribosyl)imidazole-4-carboxamido]succinate + ADP + H+ + phosphate  (cytosol)
   Genes: 453364.9.1893_10.peg

Genes: SP28804_RS12370, 453364.9.1899_12.peg, 453364.9.1903_9.peg, 453364.9.1897_3.peg, 453364.9.1895.peg, 453364.9.1900.peg, 453364.9.1896_8.peg, 453364.9.1893_10.peg, 453364.9.1894_5_6.peg

Subsystem: Purine synthesis